Organism: Homo sapiens

Pathways:
De Novo Triacylglycerol Biosynthesis TG(8:0/i-13:0/i-14:0) (SMP37565); De Novo Triacylglycerol Biosynthesis TG(8:0/i-13:0/i-15:0) (SMP37566); De Novo Triacylglycerol Biosynthesis TG(8:0/i-13:0/i-16:0) (SMP37567); De Novo Triacylglycerol Biosynthesis TG(8:0/i-13:0/i-17:0) (SMP37568); De Novo Triacylglycerol Biosynthesis TG(8:0/i-13:0/i-18:0) (SMP37569); De Novo Triacylglycerol Biosynthesis TG(8:0/i-13:0/i-19:0) (SMP37570); De Novo Triacylglycerol Biosynthesis TG(8:0/i-13:0/i-20:0) (SMP37571); De Novo Triacylglycerol Biosynthesis TG(8:0/i-13:0/i-21:0) (SMP37572); De Novo Triacylglycerol Biosynthesis TG(8:0/i-13:0/i-22:0) (SMP37573); De Novo Triacylglycerol Biosynthesis TG(8:0/i-13:0/i-24:0) (SMP37574); De Novo Triacylglycerol Biosynthesis TG(8:0/i-14:0/10:0) (SMP37575); De Novo Triacylglycerol Biosynthesis TG(8:0/i-14:0/12:0) (SMP37576); De Novo Triacylglycerol Biosynthesis TG(8:0/i-14:0/13:0) (SMP37577); De Novo Triacylglycerol Biosynthesis TG(8:0/i-14:0/14:0) (SMP37578); De Novo Triacylglycerol Biosynthesis TG(8:0/i-14:0/15:0) (SMP37579); De Novo Triacylglycerol Biosynthesis TG(8:0/i-14:0/16:0) (SMP37580); De Novo Triacylglycerol Biosynthesis TG(8:0/i-14:0/17:0) (SMP37581); De Novo Triacylglycerol Biosynthesis TG(8:0/i-14:0/18:0) (SMP37582); De Novo Triacylglycerol Biosynthesis TG(8:0/i-14:0/19:0) (SMP37583); De Novo Triacylglycerol Biosynthesis TG(8:0/i-14:0/20:0) (SMP37584); De Novo Triacylglycerol Biosynthesis TG(8:0/i-14:0/21:0) (SMP37585); De Novo Triacylglycerol Biosynthesis TG(8:0/i-14:0/22:0) (SMP37586); De Novo Triacylglycerol Biosynthesis TG(8:0/i-14:0/a-13:0) (SMP37587); De Novo Triacylglycerol Biosynthesis TG(8:0/i-14:0/a-15:0) (SMP37588); De Novo Triacylglycerol Biosynthesis TG(8:0/i-14:0/a-17:0) (SMP37589); De Novo Triacylglycerol Biosynthesis TG(8:0/i-14:0/a-21:0) (SMP37590); De Novo Triacylglycerol Biosynthesis TG(8:0/i-14:0/a-25:0) (SMP37591); De Novo Triacylglycerol Biosynthesis TG(8:0/i-14:0/i-12:0) (SMP37592); De Novo Triacylglycerol Biosynthesis TG(8:0/i-14:0/i-13:0) (SMP37593); De Novo Triacylglycerol Biosynthesis TG(8:0/i-14:0/i-14:0) (SMP37594); De Novo Triacylglycerol Biosynthesis TG(8:0/i-14:0/i-15:0) (SMP37595); De Novo Triacylglycerol Biosynthesis TG(8:0/i-14:0/i-16:0) (SMP37596); De Novo Triacylglycerol Biosynthesis TG(8:0/i-14:0/i-17:0) (SMP37597); De Novo Triacylglycerol Biosynthesis TG(8:0/i-14:0/i-18:0) (SMP37598); De Novo Triacylglycerol Biosynthesis TG(8:0/i-14:0/i-19:0) (SMP37599); De Novo Triacylglycerol Biosynthesis TG(8:0/i-14:0/i-20:0) (SMP37600); De Novo Triacylglycerol Biosynthesis TG(8:0/i-14:0/i-21:0) (SMP37601); De Novo Triacylglycerol Biosynthesis TG(8:0/i-14:0/i-22:0) (SMP37602); De Novo Triacylglycerol Biosynthesis TG(8:0/i-14:0/i-24:0) (SMP37603); De Novo Triacylglycerol Biosynthesis TG(8:0/i-15:0/10:0) (SMP37604); De Novo Triacylglycerol Biosynthesis TG(8:0/i-15:0/12:0) (SMP37605); De Novo Triacylglycerol Biosynthesis TG(8:0/i-15:0/13:0) (SMP37606); De Novo Triacylglycerol Biosynthesis TG(8:0/i-15:0/14:0) (SMP37607); De Novo Triacylglycerol Biosynthesis TG(8:0/i-15:0/15:0) (SMP37608); De Novo Triacylglycerol Biosynthesis TG(8:0/i-15:0/16:0) (SMP37609); De Novo Triacylglycerol Biosynthesis TG(8:0/i-15:0/17:0) (SMP37610); De Novo Triacylglycerol Biosynthesis TG(8:0/i-15:0/18:0) (SMP37611); De Novo Triacylglycerol Biosynthesis TG(8:0/i-15:0/19:0) (SMP37612); De Novo Triacylglycerol Biosynthesis TG(8:0/i-15:0/20:0) (SMP37613); De Novo Triacylglycerol Biosynthesis TG(8:0/i-15:0/21:0) (SMP37614); De Novo Triacylglycerol Biosynthesis TG(8:0/i-15:0/22:0) (SMP37615); De Novo Triacylglycerol Biosynthesis TG(8:0/i-15:0/a-13:0) (SMP37616); De Novo Triacylglycerol Biosynthesis TG(8:0/i-15:0/a-15:0) (SMP37617); De Novo Triacylglycerol Biosynthesis TG(8:0/i-15:0/a-17:0) (SMP37618); De Novo Triacylglycerol Biosynthesis TG(8:0/i-15:0/a-21:0) (SMP37619); De Novo Triacylglycerol Biosynthesis TG(8:0/i-15:0/a-25:0) (SMP37620); De Novo Triacylglycerol Biosynthesis TG(8:0/i-15:0/i-12:0) (SMP37621); De Novo Triacylglycerol Biosynthesis TG(8:0/i-15:0/i-13:0) (SMP37622); De Novo Triacylglycerol Biosynthesis TG(8:0/i-15:0/i-14:0) (SMP37623); De Novo Triacylglycerol Biosynthesis TG(8:0/i-15:0/i-15:0) (SMP37624); De Novo Triacylglycerol Biosynthesis TG(8:0/i-15:0/i-16:0) (SMP37625); De Novo Triacylglycerol Biosynthesis TG(8:0/i-15:0/i-17:0) (SMP37626); De Novo Triacylglycerol Biosynthesis TG(8:0/i-15:0/i-18:0) (SMP37627); De Novo Triacylglycerol Biosynthesis TG(8:0/i-15:0/i-19:0) (SMP37628); De Novo Triacylglycerol Biosynthesis TG(8:0/i-15:0/i-20:0) (SMP37629); De Novo Triacylglycerol Biosynthesis TG(8:0/i-15:0/i-21:0) (SMP37630); De Novo Triacylglycerol Biosynthesis TG(8:0/i-15:0/i-22:0) (SMP37631); De Novo Triacylglycerol Biosynthesis TG(8:0/i-15:0/i-24:0) (SMP37632); De Novo Triacylglycerol Biosynthesis TG(8:0/i-16:0/10:0) (SMP37633); De Novo Triacylglycerol Biosynthesis TG(8:0/i-16:0/12:0) (SMP37634); De Novo Triacylglycerol Biosynthesis TG(8:0/i-16:0/13:0) (SMP37635); De Novo Triacylglycerol Biosynthesis TG(8:0/i-16:0/14:0) (SMP37636); De Novo Triacylglycerol Biosynthesis TG(8:0/i-16:0/15:0) (SMP37637); De Novo Triacylglycerol Biosynthesis TG(8:0/i-16:0/16:0) (SMP37638); De Novo Triacylglycerol Biosynthesis TG(8:0/i-16:0/17:0) (SMP37639); De Novo Triacylglycerol Biosynthesis TG(8:0/i-16:0/18:0) (SMP37640); De Novo Triacylglycerol Biosynthesis TG(8:0/i-16:0/19:0) (SMP37641); De Novo Triacylglycerol Biosynthesis TG(8:0/i-16:0/20:0) (SMP37642); De Novo Triacylglycerol Biosynthesis TG(8:0/i-16:0/21:0) (SMP37643); De Novo Triacylglycerol Biosynthesis TG(8:0/i-16:0/22:0) (SMP37644); De Novo Triacylglycerol Biosynthesis TG(8:0/i-16:0/a-13:0) (SMP37645); De Novo Triacylglycerol Biosynthesis TG(8:0/i-16:0/a-15:0) (SMP37646); De Novo Triacylglycerol Biosynthesis TG(8:0/i-16:0/a-17:0) (SMP37647); De Novo Triacylglycerol Biosynthesis TG(8:0/i-16:0/a-21:0) (SMP37648); De Novo Triacylglycerol Biosynthesis TG(8:0/i-16:0/a-25:0) (SMP37649); De Novo Triacylglycerol Biosynthesis TG(8:0/i-16:0/i-12:0) (SMP37650); De Novo Triacylglycerol Biosynthesis TG(8:0/i-16:0/i-13:0) (SMP37651); De Novo Triacylglycerol Biosynthesis TG(8:0/i-16:0/i-14:0) (SMP37652); De Novo Triacylglycerol Biosynthesis TG(8:0/i-16:0/i-15:0) (SMP37653); De Novo Triacylglycerol Biosynthesis TG(8:0/i-16:0/i-16:0) (SMP37654); De Novo Triacylglycerol Biosynthesis TG(8:0/i-16:0/i-17:0) (SMP37655); De Novo Triacylglycerol Biosynthesis TG(8:0/i-16:0/i-18:0) (SMP37656); De Novo Triacylglycerol Biosynthesis TG(8:0/i-16:0/i-19:0) (SMP37657); De Novo Triacylglycerol Biosynthesis TG(8:0/i-16:0/i-20:0) (SMP37658); De Novo Triacylglycerol Biosynthesis TG(8:0/i-16:0/i-21:0) (SMP37659); De Novo Triacylglycerol Biosynthesis TG(8:0/i-16:0/i-22:0) (SMP37660); De Novo Triacylglycerol Biosynthesis TG(8:0/i-16:0/i-24:0) (SMP37661); De Novo Triacylglycerol Biosynthesis TG(8:0/i-17:0/10:0) (SMP37662); De Novo Triacylglycerol Biosynthesis TG(8:0/i-17:0/12:0) (SMP37663); De Novo Triacylglycerol Biosynthesis TG(8:0/i-17:0/13:0) (SMP37664); De Novo Triacylglycerol Biosynthesis TG(8:0/i-17:0/14:0) (SMP37665); De Novo Triacylglycerol Biosynthesis TG(8:0/i-17:0/15:0) (SMP37666); De Novo Triacylglycerol Biosynthesis TG(8:0/i-17:0/16:0) (SMP37667); De Novo Triacylglycerol Biosynthesis TG(8:0/i-17:0/17:0) (SMP37668); De Novo Triacylglycerol Biosynthesis TG(8:0/i-17:0/18:0) (SMP37669); De Novo Triacylglycerol Biosynthesis TG(8:0/i-17:0/19:0) (SMP37670); De Novo Triacylglycerol Biosynthesis TG(8:0/i-17:0/20:0) (SMP37671); De Novo Triacylglycerol Biosynthesis TG(8:0/i-17:0/21:0) (SMP37672); De Novo Triacylglycerol Biosynthesis TG(8:0/i-17:0/22:0) (SMP37673); De Novo Triacylglycerol Biosynthesis TG(8:0/i-17:0/a-13:0) (SMP37674); De Novo Triacylglycerol Biosynthesis TG(8:0/i-17:0/a-15:0) (SMP37675); De Novo Triacylglycerol Biosynthesis TG(8:0/i-17:0/a-17:0) (SMP37676); De Novo Triacylglycerol Biosynthesis TG(8:0/i-17:0/a-21:0) (SMP37677); De Novo Triacylglycerol Biosynthesis TG(8:0/i-17:0/a-25:0) (SMP37678); De Novo Triacylglycerol Biosynthesis TG(8:0/i-17:0/i-12:0) (SMP37679); De Novo Triacylglycerol Biosynthesis TG(8:0/i-17:0/i-13:0) (SMP37680); De Novo Triacylglycerol Biosynthesis TG(8:0/i-17:0/i-14:0) (SMP37681); De Novo Triacylglycerol Biosynthesis TG(8:0/i-17:0/i-15:0) (SMP37682); De Novo Triacylglycerol Biosynthesis TG(8:0/i-17:0/i-16:0) (SMP37683); De Novo Triacylglycerol Biosynthesis TG(8:0/i-17:0/i-17:0) (SMP37684); De Novo Triacylglycerol Biosynthesis TG(8:0/i-17:0/i-18:0) (SMP37685); De Novo Triacylglycerol Biosynthesis TG(8:0/i-17:0/i-19:0) (SMP37686); De Novo Triacylglycerol Biosynthesis TG(8:0/i-17:0/i-20:0) (SMP37687); De Novo Triacylglycerol Biosynthesis TG(8:0/i-17:0/i-21:0) (SMP37688); De Novo Triacylglycerol Biosynthesis TG(8:0/i-17:0/i-22:0) (SMP37689); De Novo Triacylglycerol Biosynthesis TG(8:0/i-17:0/i-24:0) (SMP37690); De Novo Triacylglycerol Biosynthesis TG(8:0/i-18:0/10:0) (SMP37691); De Novo Triacylglycerol Biosynthesis TG(8:0/i-18:0/12:0) (SMP37692); De Novo Triacylglycerol Biosynthesis TG(8:0/i-18:0/13:0) (SMP37693); De Novo Triacylglycerol Biosynthesis TG(8:0/i-18:0/14:0) (SMP37694); De Novo Triacylglycerol Biosynthesis TG(8:0/i-18:0/15:0) (SMP37695); De Novo Triacylglycerol Biosynthesis TG(8:0/i-18:0/16:0) (SMP37696); De Novo Triacylglycerol Biosynthesis TG(8:0/i-18:0/17:0) (SMP37697); De Novo Triacylglycerol Biosynthesis TG(8:0/i-18:0/18:0) (SMP37698); De Novo Triacylglycerol Biosynthesis TG(8:0/i-18:0/19:0) (SMP37699); De Novo Triacylglycerol Biosynthesis TG(8:0/i-18:0/20:0) (SMP37700); De Novo Triacylglycerol Biosynthesis TG(8:0/i-18:0/21:0) (SMP37701); De Novo Triacylglycerol Biosynthesis TG(8:0/i-18:0/22:0) (SMP37702); De Novo Triacylglycerol Biosynthesis TG(8:0/i-18:0/a-13:0) (SMP37703); De Novo Triacylglycerol Biosynthesis TG(8:0/i-18:0/a-15:0) (SMP37704); De Novo Triacylglycerol Biosynthesis TG(8:0/i-18:0/a-17:0) (SMP37705); De Novo Triacylglycerol Biosynthesis TG(8:0/i-18:0/a-21:0) (SMP37706); De Novo Triacylglycerol Biosynthesis TG(8:0/i-18:0/a-25:0) (SMP37707); De Novo Triacylglycerol Biosynthesis TG(8:0/i-18:0/i-12:0) (SMP37708); De Novo Triacylglycerol Biosynthesis TG(8:0/i-18:0/i-13:0) (SMP37709); De Novo Triacylglycerol Biosynthesis TG(8:0/i-18:0/i-14:0) (SMP37710); De Novo Triacylglycerol Biosynthesis TG(8:0/i-18:0/i-15:0) (SMP37711); De Novo Triacylglycerol Biosynthesis TG(8:0/i-18:0/i-16:0) (SMP37712); De Novo Triacylglycerol Biosynthesis TG(8:0/i-18:0/i-17:0) (SMP37713); De Novo Triacylglycerol Biosynthesis TG(8:0/i-18:0/i-18:0) (SMP37714); De Novo Triacylglycerol Biosynthesis TG(8:0/i-18:0/i-19:0) (SMP37715); De Novo Triacylglycerol Biosynthesis TG(8:0/i-18:0/i-20:0) (SMP37716); De Novo Triacylglycerol Biosynthesis TG(8:0/i-18:0/i-21:0) (SMP37717); De Novo Triacylglycerol Biosynthesis TG(8:0/i-18:0/i-22:0) (SMP37718); De Novo Triacylglycerol Biosynthesis TG(8:0/i-18:0/i-24:0) (SMP37719); De Novo Triacylglycerol Biosynthesis TG(8:0/i-19:0/10:0) (SMP37720); De Novo Triacylglycerol Biosynthesis TG(8:0/i-19:0/12:0) (SMP37721); De Novo Triacylglycerol Biosynthesis TG(8:0/i-19:0/13:0) (SMP37722); De Novo Triacylglycerol Biosynthesis TG(8:0/i-19:0/14:0) (SMP37723); De Novo Triacylglycerol Biosynthesis TG(8:0/i-19:0/15:0) (SMP37724); De Novo Triacylglycerol Biosynthesis TG(8:0/i-19:0/16:0) (SMP37725); De Novo Triacylglycerol Biosynthesis TG(8:0/i-19:0/17:0) (SMP37726); De Novo Triacylglycerol Biosynthesis TG(8:0/i-19:0/18:0) (SMP37727); De Novo Triacylglycerol Biosynthesis TG(8:0/i-19:0/19:0) (SMP37728); De Novo Triacylglycerol Biosynthesis TG(8:0/i-19:0/20:0) (SMP37729); De Novo Triacylglycerol Biosynthesis TG(8:0/i-19:0/21:0) (SMP37730); De Novo Triacylglycerol Biosynthesis TG(8:0/i-19:0/22:0) (SMP37731); De Novo Triacylglycerol Biosynthesis TG(8:0/i-19:0/a-13:0) (SMP37732); De Novo Triacylglycerol Biosynthesis TG(8:0/i-19:0/a-15:0) (SMP37733); De Novo Triacylglycerol Biosynthesis TG(8:0/i-19:0/a-17:0) (SMP37734); De Novo Triacylglycerol Biosynthesis TG(8:0/i-19:0/a-21:0) (SMP37735); De Novo Triacylglycerol Biosynthesis TG(8:0/i-19:0/a-25:0) (SMP37736); De Novo Triacylglycerol Biosynthesis TG(8:0/i-19:0/i-12:0) (SMP37737); De Novo Triacylglycerol Biosynthesis TG(8:0/i-19:0/i-13:0) (SMP37738); De Novo Triacylglycerol Biosynthesis TG(8:0/i-19:0/i-14:0) (SMP37739); De Novo Triacylglycerol Biosynthesis TG(8:0/i-19:0/i-15:0) (SMP37740); De Novo Triacylglycerol Biosynthesis TG(8:0/i-19:0/i-16:0) (SMP37741); De Novo Triacylglycerol Biosynthesis TG(8:0/i-19:0/i-17:0) (SMP37742); De Novo Triacylglycerol Biosynthesis TG(8:0/i-19:0/i-18:0) (SMP37743); De Novo Triacylglycerol Biosynthesis TG(8:0/i-19:0/i-19:0) (SMP37744); De Novo Triacylglycerol Biosynthesis TG(8:0/i-19:0/i-20:0) (SMP37745); De Novo Triacylglycerol Biosynthesis TG(8:0/i-19:0/i-21:0) (SMP37746); De Novo Triacylglycerol Biosynthesis TG(8:0/i-19:0/i-22:0) (SMP37747); De Novo Triacylglycerol Biosynthesis TG(8:0/i-19:0/i-24:0) (SMP37748); De Novo Triacylglycerol Biosynthesis TG(8:0/i-20:0/10:0) (SMP37749); De Novo Triacylglycerol Biosynthesis TG(8:0/i-20:0/12:0) (SMP37750); De Novo Triacylglycerol Biosynthesis TG(8:0/i-20:0/13:0) (SMP37751); De Novo Triacylglycerol Biosynthesis TG(8:0/i-20:0/14:0) (SMP37752); De Novo Triacylglycerol Biosynthesis TG(8:0/i-20:0/15:0) (SMP37753); De Novo Triacylglycerol Biosynthesis TG(8:0/i-20:0/16:0) (SMP37754); De Novo Triacylglycerol Biosynthesis TG(8:0/i-20:0/17:0) (SMP37755); De Novo Triacylglycerol Biosynthesis TG(8:0/i-20:0/18:0) (SMP37756); De Novo Triacylglycerol Biosynthesis TG(8:0/i-20:0/19:0) (SMP37757); De Novo Triacylglycerol Biosynthesis TG(8:0/i-20:0/20:0) (SMP37758); De Novo Triacylglycerol Biosynthesis TG(8:0/i-20:0/21:0) (SMP37759); De Novo Triacylglycerol Biosynthesis TG(8:0/i-20:0/22:0) (SMP37760); De Novo Triacylglycerol Biosynthesis TG(8:0/i-20:0/a-13:0) (SMP37761); De Novo Triacylglycerol Biosynthesis TG(8:0/i-20:0/a-15:0) (SMP37762); De Novo Triacylglycerol Biosynthesis TG(8:0/i-20:0/a-17:0) (SMP37763); De Novo Triacylglycerol Biosynthesis TG(8:0/i-20:0/a-21:0) (SMP37764); De Novo Triacylglycerol Biosynthesis TG(8:0/i-20:0/a-25:0) (SMP37765); De Novo Triacylglycerol Biosynthesis TG(8:0/i-20:0/i-12:0) (SMP37766); De Novo Triacylglycerol Biosynthesis TG(8:0/i-20:0/i-13:0) (SMP37767); De Novo Triacylglycerol Biosynthesis TG(8:0/i-20:0/i-14:0) (SMP37768); De Novo Triacylglycerol Biosynthesis TG(8:0/i-20:0/i-15:0) (SMP37769); De Novo Triacylglycerol Biosynthesis TG(8:0/i-20:0/i-16:0) (SMP37770); De Novo Triacylglycerol Biosynthesis TG(8:0/i-20:0/i-17:0) (SMP37771); De Novo Triacylglycerol Biosynthesis TG(8:0/i-20:0/i-18:0) (SMP37772); De Novo Triacylglycerol Biosynthesis TG(8:0/i-20:0/i-19:0) (SMP37773); De Novo Triacylglycerol Biosynthesis TG(8:0/i-20:0/i-20:0) (SMP37774); De Novo Triacylglycerol Biosynthesis TG(8:0/i-20:0/i-21:0) (SMP37775); De Novo Triacylglycerol Biosynthesis TG(8:0/i-20:0/i-22:0) (SMP37776); De Novo Triacylglycerol Biosynthesis TG(8:0/i-20:0/i-24:0) (SMP37777); De Novo Triacylglycerol Biosynthesis TG(8:0/i-21:0/10:0) (SMP37778); De Novo Triacylglycerol Biosynthesis TG(8:0/i-21:0/12:0) (SMP37779); De Novo Triacylglycerol Biosynthesis TG(8:0/i-21:0/13:0) (SMP37780); De Novo Triacylglycerol Biosynthesis TG(8:0/i-21:0/14:0) (SMP37781); De Novo Triacylglycerol Biosynthesis TG(8:0/i-21:0/15:0) (SMP37782); De Novo Triacylglycerol Biosynthesis TG(8:0/i-21:0/16:0) (SMP37783); De Novo Triacylglycerol Biosynthesis TG(8:0/i-21:0/17:0) (SMP37784); De Novo Triacylglycerol Biosynthesis TG(8:0/i-21:0/18:0) (SMP37785); De Novo Triacylglycerol Biosynthesis TG(8:0/i-21:0/19:0) (SMP37786); De Novo Triacylglycerol Biosynthesis TG(8:0/i-21:0/20:0) (SMP37787); De Novo Triacylglycerol Biosynthesis TG(8:0/i-21:0/21:0) (SMP37788); De Novo Triacylglycerol Biosynthesis TG(8:0/i-21:0/22:0) (SMP37789); De Novo Triacylglycerol Biosynthesis TG(8:0/i-21:0/a-13:0) (SMP37790); De Novo Triacylglycerol Biosynthesis TG(8:0/i-21:0/a-15:0) (SMP37791); De Novo Triacylglycerol Biosynthesis TG(8:0/i-21:0/a-17:0) (SMP37792); De Novo Triacylglycerol Biosynthesis TG(8:0/i-21:0/a-21:0) (SMP37793); De Novo Triacylglycerol Biosynthesis TG(8:0/i-21:0/a-25:0) (SMP37794); De Novo Triacylglycerol Biosynthesis TG(8:0/i-21:0/i-12:0) (SMP37795); De Novo Triacylglycerol Biosynthesis TG(8:0/i-21:0/i-13:0) (SMP37796); De Novo Triacylglycerol Biosynthesis TG(8:0/i-21:0/i-14:0) (SMP37797); De Novo Triacylglycerol Biosynthesis TG(8:0/i-21:0/i-15:0) (SMP37798); De Novo Triacylglycerol Biosynthesis TG(8:0/i-21:0/i-16:0) (SMP37799); De Novo Triacylglycerol Biosynthesis TG(8:0/i-21:0/i-17:0) (SMP37800); De Novo Triacylglycerol Biosynthesis TG(8:0/i-21:0/i-18:0) (SMP37801); De Novo Triacylglycerol Biosynthesis TG(8:0/i-21:0/i-19:0) (SMP37802); De Novo Triacylglycerol Biosynthesis TG(8:0/i-21:0/i-20:0) (SMP37803); De Novo Triacylglycerol Biosynthesis TG(8:0/i-21:0/i-21:0) (SMP37804); De Novo Triacylglycerol Biosynthesis TG(8:0/i-21:0/i-22:0) (SMP37805); De Novo Triacylglycerol Biosynthesis TG(8:0/i-21:0/i-24:0) (SMP37806); De Novo Triacylglycerol Biosynthesis TG(8:0/i-22:0/10:0) (SMP37807); De Novo Triacylglycerol Biosynthesis TG(8:0/i-22:0/12:0) (SMP37808); De Novo Triacylglycerol Biosynthesis TG(8:0/i-22:0/13:0) (SMP37809); De Novo Triacylglycerol Biosynthesis TG(8:0/i-22:0/14:0) (SMP37810); De Novo Triacylglycerol Biosynthesis TG(8:0/i-22:0/15:0) (SMP37811); De Novo Triacylglycerol Biosynthesis TG(8:0/i-22:0/16:0) (SMP37812); De Novo Triacylglycerol Biosynthesis TG(8:0/i-22:0/17:0) (SMP37813); De Novo Triacylglycerol Biosynthesis TG(8:0/i-22:0/18:0) (SMP37814); De Novo Triacylglycerol Biosynthesis TG(8:0/i-22:0/19:0) (SMP37815); De Novo Triacylglycerol Biosynthesis TG(8:0/i-22:0/20:0) (SMP37816); De Novo Triacylglycerol Biosynthesis TG(8:0/i-22:0/21:0) (SMP37817); De Novo Triacylglycerol Biosynthesis TG(8:0/i-22:0/22:0) (SMP37818); De Novo Triacylglycerol Biosynthesis TG(8:0/i-22:0/a-13:0) (SMP37819); De Novo Triacylglycerol Biosynthesis TG(8:0/i-22:0/a-15:0) (SMP37820); De Novo Triacylglycerol Biosynthesis TG(8:0/i-22:0/a-17:0) (SMP37821); De Novo Triacylglycerol Biosynthesis TG(8:0/i-22:0/a-21:0) (SMP37822); De Novo Triacylglycerol Biosynthesis TG(8:0/i-22:0/a-25:0) (SMP37823); De Novo Triacylglycerol Biosynthesis TG(8:0/i-22:0/i-12:0) (SMP37824); De Novo Triacylglycerol Biosynthesis TG(8:0/i-22:0/i-13:0) (SMP37825); De Novo Triacylglycerol Biosynthesis TG(8:0/i-22:0/i-14:0) (SMP37826); De Novo Triacylglycerol Biosynthesis TG(8:0/i-22:0/i-15:0) (SMP37827); De Novo Triacylglycerol Biosynthesis TG(8:0/i-22:0/i-16:0) (SMP37828); De Novo Triacylglycerol Biosynthesis TG(8:0/i-22:0/i-17:0) (SMP37829); De Novo Triacylglycerol Biosynthesis TG(8:0/i-22:0/i-18:0) (SMP37830); De Novo Triacylglycerol Biosynthesis TG(8:0/i-22:0/i-19:0) (SMP37831); De Novo Triacylglycerol Biosynthesis TG(8:0/i-22:0/i-20:0) (SMP37832); De Novo Triacylglycerol Biosynthesis TG(8:0/i-22:0/i-21:0) (SMP37833); De Novo Triacylglycerol Biosynthesis TG(8:0/i-22:0/i-22:0) (SMP37834); De Novo Triacylglycerol Biosynthesis TG(8:0/i-22:0/i-24:0) (SMP37835); De Novo Triacylglycerol Biosynthesis TG(8:0/i-24:0/10:0) (SMP37836); De Novo Triacylglycerol Biosynthesis TG(8:0/i-24:0/12:0) (SMP37837); De Novo Triacylglycerol Biosynthesis TG(8:0/i-24:0/13:0) (SMP37838); De Novo Triacylglycerol Biosynthesis TG(8:0/i-24:0/14:0) (SMP37839); De Novo Triacylglycerol Biosynthesis TG(8:0/i-24:0/15:0) (SMP37840); De Novo Triacylglycerol Biosynthesis TG(8:0/i-24:0/16:0) (SMP37841); De Novo Triacylglycerol Biosynthesis TG(8:0/i-24:0/17:0) (SMP37842); De Novo Triacylglycerol Biosynthesis TG(8:0/i-24:0/18:0) (SMP37843); De Novo Triacylglycerol Biosynthesis TG(8:0/i-24:0/19:0) (SMP37844); De Novo Triacylglycerol Biosynthesis TG(8:0/i-24:0/20:0) (SMP37845); De Novo Triacylglycerol Biosynthesis TG(8:0/i-24:0/21:0) (SMP37846); De Novo Triacylglycerol Biosynthesis TG(8:0/i-24:0/22:0) (SMP37847); De Novo Triacylglycerol Biosynthesis TG(8:0/i-24:0/a-13:0) (SMP37848); De Novo Triacylglycerol Biosynthesis TG(8:0/i-24:0/a-15:0) (SMP37849); De Novo Triacylglycerol Biosynthesis TG(8:0/i-24:0/a-17:0) (SMP37850); De Novo Triacylglycerol Biosynthesis TG(8:0/i-24:0/a-21:0) (SMP37851); De Novo Triacylglycerol Biosynthesis TG(8:0/i-24:0/a-25:0) (SMP37852); De Novo Triacylglycerol Biosynthesis TG(8:0/i-24:0/i-12:0) (SMP37853); De Novo Triacylglycerol Biosynthesis TG(8:0/i-24:0/i-13:0) (SMP37854); De Novo Triacylglycerol Biosynthesis TG(8:0/i-24:0/i-14:0) (SMP37855); De Novo Triacylglycerol Biosynthesis TG(8:0/i-24:0/i-15:0) (SMP37856); De Novo Triacylglycerol Biosynthesis TG(8:0/i-24:0/i-16:0) (SMP37857); De Novo Triacylglycerol Biosynthesis TG(8:0/i-24:0/i-17:0) (SMP37858); De Novo Triacylglycerol Biosynthesis TG(8:0/i-24:0/i-18:0) (SMP37859); De Novo Triacylglycerol Biosynthesis TG(8:0/i-24:0/i-19:0) (SMP37860); De Novo Triacylglycerol Biosynthesis TG(8:0/i-24:0/i-20:0) (SMP37861); De Novo Triacylglycerol Biosynthesis TG(8:0/i-24:0/i-21:0) (SMP37862); De Novo Triacylglycerol Biosynthesis TG(8:0/i-24:0/i-22:0) (SMP37863); De Novo Triacylglycerol Biosynthesis TG(8:0/i-24:0/i-24:0) (SMP37864); De Novo Triacylglycerol Biosynthesis TG(a-21:0/10:0/10:0) (SMP37865); De Novo Triacylglycerol Biosynthesis TG(a-21:0/10:0/12:0) (SMP37866); De Novo Triacylglycerol Biosynthesis TG(a-21:0/10:0/13:0) (SMP37867); De Novo Triacylglycerol Biosynthesis TG(a-21:0/10:0/14:0) (SMP37868); De Novo Triacylglycerol Biosynthesis TG(a-21:0/10:0/15:0) (SMP37869); De Novo Triacylglycerol Biosynthesis TG(a-21:0/10:0/16:0) (SMP37870); De Novo Triacylglycerol Biosynthesis TG(a-21:0/10:0/17:0) (SMP37871); De Novo Triacylglycerol Biosynthesis TG(a-21:0/10:0/18:0) (SMP37872); De Novo Triacylglycerol Biosynthesis TG(a-21:0/10:0/19:0) (SMP37873); De Novo Triacylglycerol Biosynthesis TG(a-21:0/10:0/20:0) (SMP37874); De Novo Triacylglycerol Biosynthesis TG(a-21:0/10:0/21:0) (SMP37875); De Novo Triacylglycerol Biosynthesis TG(a-21:0/10:0/22:0) (SMP37876); De Novo Triacylglycerol Biosynthesis TG(a-21:0/10:0/8:0) (SMP37877); De Novo Triacylglycerol Biosynthesis TG(a-21:0/10:0/a-13:0) (SMP37878); De Novo Triacylglycerol Biosynthesis TG(a-21:0/10:0/a-15:0) (SMP37879); De Novo Triacylglycerol Biosynthesis TG(a-21:0/10:0/a-17:0) (SMP63450); De Novo Triacylglycerol Biosynthesis TG(a-21:0/10:0/a-25:0) (SMP37881); De Novo Triacylglycerol Biosynthesis TG(a-21:0/10:0/i-12:0) (SMP37882); De Novo Triacylglycerol Biosynthesis TG(a-21:0/10:0/i-13:0) (SMP37883); De Novo Triacylglycerol Biosynthesis TG(a-21:0/10:0/i-14:0) (SMP37884)

Protein: Glycerol-3-phosphate acyltransferase 1, mitochondrial (gene GPAM, UniProt Q9HCL2, HMDBP00838, locus 10q25.2); also called GPAT-1 (part 145 of 163)